MLST in Vibrio parahaemolyticus RIMD 2210633
Subsystem of Vibrio_parahaemolyticus_RIMD_2210633_SEED_model (yw595/SEED), a genome-scale metabolic model of Vibrio parahaemolyticus RIMD 2210633. It holds 4 reactions and 3 genes.

- Phosphate + Acetyl-CoA + H+ ⇌ CoA + Acetylphosphate in the cytosol. Acetyl-CoA:orthophosphate acetyltransferase (EC 2.3.1.8), encoded by peg.2083.
- ATP + dGMP ⇌ ADP + dGDP in the cytosol. ATP:(d)GMP phosphotransferase (EC 2.7.4.8), encoded by peg.161.
- ATP + GMP ⇌ ADP + GDP in the cytosol. ATP:(d)GMP phosphotransferase (EC 2.7.4.8), encoded by peg.161.
- Glyceraldehyde3-phosphate ⇌ Glycerone-phosphate in the cytosol. D-Glyceraldehyde-3-phosphate ketol-isomerase (EC 5.3.1.1), encoded by peg.239.